Fatty acid activation in Clostridium cadaveris AGR2141
Subsystem of EMBL GEMs Clostridium cadaveris AGR2141, a genome-scale metabolic model of Clostridium cadaveris AGR2141. It holds 3 reactions and 2 genes.
The model file names no subsystems; reactions are grouped by the subsystem or pathway that their identifiers have in BiGG, VMH, KEGG or MetaCyc, so a group may be only a fragment of its pathway.

reaction | equation | compartment | EC | gene rule | PMID
Fatty acid  CoA ligase  hexadecanoate | ATP + CoA + Hexadecanoate (n-C16:0) -> AMP + Palmitoyl-CoA (n-C16:0CoA) + Diphosphate | cytosol | 6.2.1.3 | KQH81_RS14405 [WP_035770280_1] or WP_035770903.1 | -
Fatty acid  CoA ligase  hexadecenoate | ATP + CoA + Hexadecenoate (n-C16:1) -> AMP + Hexadecenoyl-CoA (n-C16:1CoA) + Diphosphate | cytosol | - | KQH81_RS14405 [WP_035770280_1] or WP_035770903.1 | -
Fatty acid  CoA ligase  octadecenoate | ATP + CoA + Octadecenoate (n-C18:1) -> AMP + Octadecenoyl-CoA (n-C18:1CoA) + Diphosphate | cytosol | - | KQH81_RS14405 [WP_035770280_1] or WP_035770903.1 | -

Genes: KQH81_RS14405, WP_035770903.1